E. coli iJR904 (bioasp/meneco-pp): genome-scale metabolic model of an organism or community that the file does not name
File 240.sbml in the GitHub repository bioasp/meneco-pp.

The model has 1528 reactions, 2129 metabolites and 0 genes. Metabolites by compartment: cytosol 1039, periplasm 442, extraorganism 324, boundary 324.
The model file names no subsystems; reactions are grouped by the subsystem or pathway that their identifiers have in BiGG, VMH, KEGG or MetaCyc, so a group may be only a fragment of its pathway.

Subsystems (reactions, genes):
- Transport, Inner Membrane: 190, 0
- Transport, Outer Membrane Porin: 153, 0
- Glycerophospholipid metabolism: 153, 0
- Cofactor and Prosthetic Group Biosynthesis: 125, 0
- Alternate Carbon Metabolism: 120, 0
- Exchange and demand reactions: 112, 0
- Exchange/demand reaction: 83, 0
- Nucleotide Salvage Pathway: 76, 0
- Cell Envelope Biosynthesis: 76, 0
- Inorganic Ion Transport and Metabolism: 65, 0
- Lipopolysaccharide Biosynthesis / Recycling: 45, 0
- Arginine and proline metabolism: 34, 0
- Oxidative Phosphorylation: 31, 0
- Murein Recycling: 24, 0
- Membrane Lipid Metabolism: 24, 0
- Transport, Outer Membrane: 21, 0
- Purine and Pyrimidine Biosynthesis: 14, 0
- tRNA charging: 14, 0
- Tyrosine, Tryptophan, and Phenylalanine Metabolism: 13, 0
- Glycolysis / Gluconeogenesis: 12, 0
- Threonine and Lysine Metabolism: 10, 0
- Glycine and Serine Metabolism: 10, 0
- Pentose phosphate pathway: 10, 0
- Citric Acid Cycle: 9, 0
- Methionine Metabolism: 9, 0
- Valine, leucine, and isoleucine metabolism: 8, 0
- Cysteine Metabolism: 8, 0
- Murein Biosynthesis: 8, 0
- Nitrogen metabolism: 7, 0
- Histidine metabolism: 7, 0
- Folate Metabolism: 7, 0
- Transport: 6, 0
- Anaplerotic Reactions: 6, 0
- Pyruvate metabolism: 5, 0
- Reactions with no subsystem: 5, 0
- Glutamate metabolism: 5, 0
- Methylglyoxal Metabolism: 4, 0
- Alanine and Aspartate Metabolism: 4, 0
- Transport, periplasmatic: 4, 0
- Glyoxylate Metabolism: 3, 0
- Biomass and maintenance functions: 2, 0
- ROS Detoxification: 2, 0
- Benzoate degradation: 1, 0
- Alternate Carbon: 1, 0
- Glycine, serine, alanine, and threonine metabolism: 1, 0
- Nucleotides and nucleic acids: 1, 0